Polyprenyl Metabolism in Bifidobacterium bifidum PRL2010
Subsystem of EMBL GEMs Bifidobacterium bifidum PRL2010, a genome-scale metabolic model of Bifidobacterium bifidum PRL2010. It holds 5 reactions and 2 genes.
The model file names no subsystems; reactions are grouped by the subsystem or pathway that their identifiers have in BiGG, VMH, KEGG or MetaCyc, so a group may be only a fragment of its pathway.

- Farnesyl diphosphate + 7 Isopentenyl diphosphate → 7 Diphosphate + (E,E,E,E,E,E,E,Z,Z) Decaprenyl diphosphate in the cytosol. DCPDPS, no gene assigned.
- Isopentenyl diphosphate + (E,E,E,E,E,E,E,Z,Z) Decaprenyl diphosphate → Diphosphate + Undecaprenyl diphosphate in the cytosol. UDPDPS2, encoded by YP_003970648.1.
- Farnesyl diphosphate + 7 Isopentenyl diphosphate → 7 Diphosphate + All trans Decaprenyl diphosphate in the cytosol. Decaprenyl synthase (EC 2.5.1.91), no gene assigned.
- Isopentenyl diphosphate + All trans Decaprenyl diphosphate → Diphosphate + Undecaprenyl diphosphate in the cytosol. Undecaprenyl-diphosphate synthase, encoded by YP_003970648.1.
- 2-C-methyl-D-erythritol 2,4-cyclodiphosphate + H+ → 1-hydroxy-2-methyl-2-(E)-butenyl 4-diphosphate + H2O in the cytosol. 2C-methyl-D-erythritol 2,4 cyclodiphosphate dehydratase, encoded by YP_003970645.1.

Genes: YP_003970645.1, YP_003970648.1